AGORA2 Escherichia coli KTE95: genome-scale metabolic model of Escherichia coli KTE95 (version 2.01)
AGORA2 reconstructs the metabolism of human-associated microbes: drafts from KBase/ModelSEED refined with the DEMETER pipeline (Heinken et al. 2023, PMID 36658342).

The model has 3532 reactions, 3097 metabolites and 1312 genes. Metabolites by compartment: cytosol 1993, extracellular space 552, periplasm 552.

Subsystems (reactions, genes):
- Transport, periplasmatic: 1134, 0
- Exchange/demand reaction: 567, 111
- Glycerophospholipid metabolism: 204, 75
- Drug metabolism: 182, 4
- Fatty acid synthesis: 132, 14
- Nucleotide interconversion: 77, 71
- Cell wall biosynthesis: 48, 38
- Arginine and proline metabolism: 43, 66
- Glycolysis/gluconeogenesis: 38, 74
- Xenobiotics metabolism: 35, 44
- Pyruvate metabolism: 34, 68
- Reactions with no subsystem: 34, 23
- Phenylalanine metabolism: 32, 37
- Valine, leucine, and isoleucine metabolism: 31, 35
- Pentose phosphate pathway: 31, 51
- Lipopolysaccharide biosynthesis: 30, 34
- Pentose and glucuronate interconversions: 29, 52
- Methionine and cysteine metabolism: 29, 42
- Fructose and mannose metabolism: 29, 64
- Ubiquinone and other terpenoid-quinone biosynthesis: 28, 21
- Folate metabolism: 27, 34
- Citric acid cycle: 25, 44
- Starch and sucrose metabolism: 24, 32
- Flavonoid, isoflavonoid, and polyphenol metabolism: 23, 21
- Pyrimidine synthesis: 23, 31
- Glycine, serine, alanine, and threonine metabolism: 22, 47
- Glyoxylate and dicarboxylate metabolism: 21, 43
- Fatty acid oxidation: 21, 24
- Vitamin B12 metabolism: 21, 13
- Lysine metabolism: 20, 21
- NAD metabolism: 20, 25
- Terpenoid backbone biosynthesis: 20, 18
- Tryptophan metabolism: 18, 24
- Aminosugar metabolism: 18, 31
- Peptide metabolism: 18, 10
- Propanoate metabolism: 17, 33
- Purine catabolism: 17, 19
- Pyrimidine catabolism: 16, 20
- Histidine metabolism: 16, 22
- Miscellaneous: 15, 28
- Vitamin B2 metabolism: 15, 20
- Galactose metabolism: 15, 21
- Vitamin B6 metabolism: 14, 20
- Sulfur metabolism: 14, 21
- CoA synthesis: 13, 18
- Purine synthesis: 13, 19
- Sphingolipid metabolism: 13, 7
- Alanine and aspartate metabolism: 13, 22
- Glutathione metabolism: 12, 22
- Glutamate metabolism: 11, 24
- Thiamine metabolism: 11, 17
- Urea cycle: 9, 23
- Biotin metabolism: 9, 15
- Heme synthesis: 9, 11
- Inositol phosphate metabolism: 9, 9
- Ascorbate and aldarate metabolism: 8, 12
- Butanoate metabolism: 8, 9
- Beta-alanine metabolism: 8, 24
- N-glycan degradation: 8, 7
- Nitrogen metabolism: 8, 7
- Tyrosine metabolism: 7, 16
- Nucleotide sugar metabolism: 7, 16
- Methane metabolism: 6, 7
- Bile acid metabolism: 6, 2
- Plant polysaccharide degradation: 6, 5
- Others: 6, 8
- O-glycan degradation: 5, 2
- Unassigned: 5, 8
- Benzoate degradation: 4, 4
- Aminobenzoate degradation: 4, 6
- Nucleotide salvage pathway: 4, 6
- Phenylpropanoid biosynthesis: 4, 2
- Cholesterol metabolism: 4, 3
- Squalene and cholesterol synthesis: 4, 7
- Geraniol degradation: 4, 9
- Vitamin A metabolism: 4, 12
- Fluorobenzoate degradation: 3, 1
- Steroid metabolism: 3, 5
- Tetrahydrobiopterin metabolism: 3, 4
- Selenoamino acid metabolism: 3, 4
- Fatty acid biosynthesis: 3, 2
- Taurine and hypotaurine metabolism: 3, 7
- ROS detoxification: 3, 9
- Zeatin biosynthesis: 2, 3
- Toluene degradation: 2, 3
- Atrazine degradation: 2, 2
- Oxidative phosphorylation: 2, 3
- Biosynthesis of siderophore group nonribosomal peptides: 2, 3
- Polyketide sugar unit biosynthesis: 2, 2
- Primary amine metabolism: 2, 2
- Diterpenoid biosynthesis: 2, 1
- tRNA Charging: 2, 3
- Bile acid synthesis: 2, 10
- Histone phosphorylation: 2, 5
- Limonene and pinene degradation: 2, 3
- Naphthalene degradation: 2, 4
- CoA catabolism: 2, 3
- Isoquinoline alkaloid biosynthesis: 2, 2
- Carbon fixation pathways in prokaryotes: 1, 4
- Glycine, serine and threonine metabolism: 1, 1
- Transport, extracellular: 1, 0
- C5-branched dibasic acid metabolism: 1, 2
- Nicotine degradation: 1, 1
- Heparan sulfate degradation: 1, 1
- Glycosphingolipid metabolism: 1, 1
- Arachidonic acid metabolism: 1, 2
- D-Arginine and D-ornithine metabolism: 1, 2
- Cyanoamino acid metabolism: 1, 4
- Lipoate metabolism: 1, 2
- Carbon fixation in photosynthetic organisms: 1, 1